output_orthofinder_from_UTI89 (PaulineGHG/aucomana): glyoxylate assimilation
Organism: an organism or community that the file does not name
3 reactions and 6 genes.

- hydrogencarbonate + H+ <-> CO2 + H2O in the cytosol. carnitine operon protein CaiE, encoded by (LF82_0261) or (LF82_0264) or (LF82_2744).
- a [biotin carboxyl-carrier-protein dimer]-N6-biotinyl-L-lysine + hydrogencarbonate + ATP -> phosphate + a [carboxyl-carrier protein dimer]-N6-carboxybiotinyl-L-lysine + ADP + H+ in the cytosol. acetyl CoA carboxylase, biotin carboxylase subunit, encoded by LF82_0010.
- acetyl-CoA + a [carboxyl-carrier protein dimer]-N6-carboxybiotinyl-L-lysine -> malonyl-CoA + a [biotin carboxyl-carrier-protein dimer]-N6-biotinyl-L-lysine in the cytosol. acetyl-coenzyme A carboxylase carboxyl transferase subunit beta, encoded by (LF82_0011) or (LF82_0008).